Model Exported from COBRA Toolbox (emilpaulitz/PCM): MetaCyc:dTDP-beta-L-rhamnose biosynthesis
Organism: an organism or community that the file does not name
4 reactions and 1 gene.

reaction | equation | compartment | EC | gene rule | PMID
Phosphoglucomutase | beta-D-glucose 6-phosphate + 0.0395638 prot_G01283 → Glucose 1-phosphate | chloroplast | 5.4.2.2 | ATYo_0_5G50690 | -
Phosphoglucomutase (reversible) | Glucose 1-phosphate + 0.11664 prot_G01283 → beta-D-glucose 6-phosphate | chloroplast | 5.4.2.2 | ATYo_0_5G50690 | -
alpha-D-glucose 1,6-phosphomutase | 2 H+, proton + Glucose 1-phosphate + 0.11664 prot_G01283 → D-Glucose 6-phosphate | chloroplast | 5.4.2.2 | ATYo_0_5G50690 | -
alpha-D-glucose 1,6-phosphomutase (reversible) | D-Glucose 6-phosphate + 0.0395638 prot_G01283 → 2 H+, proton + Glucose 1-phosphate | chloroplast | 5.4.2.2 | ATYo_0_5G50690 | -